photorespiration in an organism or community that the file does not name
Subsystem of Model Exported from COBRA Toolbox (emilpaulitz/PCM), a genome-scale metabolic model of an organism or community that the file does not name. It holds 21 reactions and 10 genes.

- O2, oxygen + Ribulose 1,5-bisphosphate + 3 rubisco carboxylation/oxygenation constraint => 2 H+, proton + 3-Phosphoglycerate + 2-Phosphoglycolate in the chloroplast. RuBisCO (EC 4.1.1.39), encoded by ATTul_0_CG10330 and ATTul_0_1G59960.
- Nicotinamide adenine dinucleotide - reduced + Oxaloacetate + H+, proton => Malate + Nicotinamide adenine dinucleotide in the chloroplast. (S)-malate:NAD+ oxidoreductase (reversible) (EC 1.1.1.37), encoded by ATTul_0_3G42780.
- Malate + Nicotinamide adenine dinucleotide => Nicotinamide adenine dinucleotide - reduced + Oxaloacetate + H+, proton in the chloroplast. (S)-malate:NAD+ oxidoreductase (EC 1.1.1.37), encoded by ATTul_0_3G42780.
- Nicotinamide adenine dinucleotide - reduced + H+, proton + (R)-N6-lipoyl-L-lysyl-[protein] => (R)-N6-dihydrolipoyl-L-lysyl-(protein) + Nicotinamide adenine dinucleotide in the chloroplast. dihydrolipoylprotein:NAD+ oxidoreductase (reversible) (EC 1.8.1.4), no gene assigned.
- (R)-N6-dihydrolipoyl-L-lysyl-(protein) + Nicotinamide adenine dinucleotide => Nicotinamide adenine dinucleotide - reduced + H+, proton + (R)-N6-lipoyl-L-lysyl-[protein] in the chloroplast. dihydrolipoylprotein:NAD+ oxidoreductase (EC 1.8.1.4), no gene assigned.
- H2O, water + 2-Phosphoglycolate => Orthophosphate + Glycolate in the chloroplast. 2-phosphoglycolate phosphohydrolase (EC 3.1.3.18), encoded by ATTul_0_5G36380.
- Glycolate [chloroplast] => Glycolate [cytosol] + photorespiration exchange constraint [chloroplast]. glycolate transporter, no gene assigned.
- Glycolate [cytosol] + photorespiration exchange constraint [chloroplast] => Glycolate [chloroplast]. glycolate transporter (reversible), no gene assigned.
- D-glycerate [cytosol] + photorespiration exchange constraint [chloroplast] => Glycerate [chloroplast]. glycerate transporter (reversible), no gene assigned.
- Adenosine 5-triphosphate + Glycerate => Adenosine 5-diphosphate + H+, proton + 3-Phosphoglycerate in the chloroplast. GCEA kinase (EC 2.7.1.31), encoded by ATTul_0_1G72610.
- Glycerate [chloroplast] => D-glycerate [cytosol] + photorespiration exchange constraint [chloroplast]. glycerate transporter, no gene assigned.
- O2, oxygen + Ribulose 1,5-bisphosphate + 3 rubisco carboxylation/oxygenation constraint => 2 H+, proton + 3-Phosphoglycerate + 2-Phosphoglycolate in the chloroplast. RuBisCO (EC 4.1.1.39), encoded by ATTul_0_CG10450 and ATTul_0_1G59960.
- O2, oxygen + Ribulose 1,5-bisphosphate + 3 rubisco carboxylation/oxygenation constraint => 2 H+, proton + 3-Phosphoglycerate + 2-Phosphoglycolate in the chloroplast. RuBisCO (EC 4.1.1.39), encoded by ATTul_0_CG10550 and ATTul_0_1G59960.
- O2, oxygen + Ribulose 1,5-bisphosphate + 3 rubisco carboxylation/oxygenation constraint => 2 H+, proton + 3-Phosphoglycerate + 2-Phosphoglycolate in the chloroplast. RuBisCO (EC 4.1.1.39), encoded by ATTul_0_CG10330 and ATTul_0_5G37650.
- O2, oxygen + Ribulose 1,5-bisphosphate + 3 rubisco carboxylation/oxygenation constraint => 2 H+, proton + 3-Phosphoglycerate + 2-Phosphoglycolate in the chloroplast. RuBisCO (EC 4.1.1.39), encoded by ATTul_0_CG10330 and ATTul_0_5G37660.
- O2, oxygen + Ribulose 1,5-bisphosphate + 3 rubisco carboxylation/oxygenation constraint => 2 H+, proton + 3-Phosphoglycerate + 2-Phosphoglycolate in the chloroplast. RuBisCO (EC 4.1.1.39), encoded by ATTul_0_CG10450 and ATTul_0_5G37650.
- O2, oxygen + Ribulose 1,5-bisphosphate + 3 rubisco carboxylation/oxygenation constraint => 2 H+, proton + 3-Phosphoglycerate + 2-Phosphoglycolate in the chloroplast. RuBisCO (EC 4.1.1.39), encoded by ATTul_0_CG10450 and ATTul_0_5G37660.
- O2, oxygen + Ribulose 1,5-bisphosphate + 3 rubisco carboxylation/oxygenation constraint => 2 H+, proton + 3-Phosphoglycerate + 2-Phosphoglycolate in the chloroplast. RuBisCO (EC 4.1.1.39), encoded by ATTul_0_CG10550 and ATTul_0_5G37650.
- O2, oxygen + Ribulose 1,5-bisphosphate + 3 rubisco carboxylation/oxygenation constraint => 2 H+, proton + 3-Phosphoglycerate + 2-Phosphoglycolate in the chloroplast. RuBisCO (EC 4.1.1.39), encoded by ATTul_0_CG10550 and ATTul_0_5G37660.
- H2O, water + Glycine + 5,10-Methylenetetrahydrofolate => 5,6,7,8-Tetrahydrofolate + Serine in the chloroplast. 5,10-Methylenetetrahydrofolate:glycine hydroxymethyltransferase (EC 2.1.2.1), encoded by ATTul_0_4G40050.
- 5,6,7,8-Tetrahydrofolate + Serine => H2O, water + Glycine + 5,10-Methylenetetrahydrofolate in the chloroplast. 5,10-Methylenetetrahydrofolate:glycine hydroxymethyltransferase (reversible) (EC 2.1.2.1), encoded by ATTul_0_4G40050.